Geraniol degradation in Escherichia coli O7:K1 (strain IAI39 / ExPEC)
Subsystem of Path2Models BMID000000140412, a genome-scale metabolic model of Escherichia coli O7:K1 (strain IAI39 / ExPEC). It holds 4 reactions and 4 genes.
The model assigns no subsystems; reactions are grouped by the KEGG pathway of their KEGG reaction, so a group may be only a fragment of its pathway. Arrows are two-way because the pipeline did not curate directions.

1. 3-methylcrotonyl-CoA:acetyl-CoA C-acyltransferase (MNXR17834_i), EC 2.3.1.16
   CoA + 5-methyl-3-oxo-4-hexenoyl-CoA ⇌ acetyl-CoA(4-) + 3-methylbut-2-enoyl-CoA  (intracellular)
   Genes: ECIAI39_2494 or ECIAI39_3150

2. 7-methyl-3-oxo-6-octenoyl-CoA:acetyl-CoA C-acyltransferase (MNXR60653_i), EC 2.3.1.-, 2.3.1.16
   CoA + 7-methyl-3-oxooct-6-enoyl-CoA OK ⇌ acetyl-CoA(4-) + 5-methylhex-4-enoyl-CoA  (intracellular)
   Genes: ECIAI39_2494 or ECIAI39_3150

3. 3-hydroxy-5-methylhex-4-enoyl-CoA:NAD+ oxidoreductase (MNXR17833_i), EC 1.1.1.35
   H(+) + NADH(2-) + 5-methyl-3-oxo-4-hexenoyl-CoA ⇌ 3-hydroxy-5-methylhex-4-enoyl-CoA + NAD(+)  (intracellular)
   Genes: ECIAI39_2493 or ECIAI39_3149

4. 3-hydroxy-5-methylhex-4-enoyl-CoA hydro-lyase (MNXR17832_i), EC 4.2.1.-, 4.2.1.17
   H2O + (2E)-5-methylhexa-2,4-dienoyl-CoA ⇌ 3-hydroxy-5-methylhex-4-enoyl-CoA  (intracellular)
   Genes: ECIAI39_2493 or ECIAI39_3149

Genes: ECIAI39_2494, ECIAI39_3150, ECIAI39_2493, ECIAI39_3149